Pathway: Homologous recombination - Escherichia coli SMS-3-5 (environmental)
KEGG pathway ecm03440
Organism: Escherichia coli SMS-3-5 (environmental) (Prokaryotes > Bacteria > Enterobacteria > Escherichia)
The steps and any description are KEGG's general ones. This genome's genes are matched to them by orthology.
Class: Genetic Information Processing > Replication and repair

Homologous recombination (HR) is essential for the accurate repair of DNA double-strand breaks (DSBs), potentially lethal lesions. HR takes place in the late S-G2 phase of the cell cycle and involves the generation of a single-stranded region of DNA, followed by strand invasion, formation of a Holliday junction, DNA synthesis using the intact strand as a template, branch migration and resolution. It is investigated that RecA/Rad51 family proteins play a central role. The breast cancer susceptibility protein Brca2 and the RecQ helicase BLM (Bloom syndrome mutated) are tumor suppressors that maintain genome integrity, at least in part, through HR.

[Genes]
dnaE (EcSMS35_0195): DNA polymerase III, alpha subunit [K02337; EC 2.7.7.7]
dnaQ (EcSMS35_0229): DNA polymerase III, epsilon subunit [K02342; EC 2.7.7.7]
priC (EcSMS35_0510): primosomal replication protein N'' [K04067]
dnaX (EcSMS35_0513): DNA polymerase III, tau subunit [K02343; EC 2.7.7.7]
recR (EcSMS35_0515): recombination protein RecR [K06187]
holA (EcSMS35_0660): DNA polymerase III, delta subunit [K02340; EC 2.7.7.7]
EcSMS35_0948: single-strand binding protein family [K03111]
ruvC (EcSMS35_1323): crossover junction endodeoxyribonuclease RuvC [K01159; EC 3.1.21.10]
ruvA (EcSMS35_1325): Holliday junction DNA helicase RuvA [K03550]
ruvB (EcSMS35_1326): Holliday junction DNA helicase RuvB [K03551; EC 5.6.2.4]
holE (EcSMS35_1345): DNA polymerase III, theta subunit [K02345; EC 2.7.7.7]
holB (EcSMS35_2028): DNA polymerase III, delta' subunit [K02341; EC 2.7.7.7]
recO (EcSMS35_2718): DNA repair protein RecO [K03584]
recA (EcSMS35_2822): protein RecA [K03553]
recD (EcSMS35_2966): exodeoxyribonuclease V, alpha subunit [K03581; EC 3.1.11.5]
recB (EcSMS35_2967): exodeoxyribonuclease V, beta subunit [K03582; EC 3.1.11.5]
recC (EcSMS35_2969): exodeoxyribonuclease V, gamma subunit [K03583; EC 3.1.11.5]
recJ (EcSMS35_3025): single-stranded-DNA-specific exonuclease RecJ [K07462; EC 3.1.-.-]
recG (EcSMS35_3987): ATP-dependent DNA helicase RecG [K03655; EC 5.6.2.4]
recF (EcSMS35_4065): DNA replication and repair protein RecF [K03629]
dnaN (EcSMS35_4066): DNA polymerase III, beta subunit [K02338; EC 2.7.7.7]
polA (EcSMS35_4246): DNA polymerase I [K02335; EC 2.7.7.7]
priA (EcSMS35_4377): primosomal protein N' [K04066; EC 5.6.2.4]
ssb2 (EcSMS35_4521): single-stranded DNA-binding protein [K03111]
holC (EcSMS35_4739): DNA polymerase III, chi subunit [K02339; EC 2.7.7.7]
dnaT (EcSMS35_4907): primosomal protein 1 [K02317]
holD (EcSMS35_4919): DNA polymerase III, psi subunit [K02344; EC 2.7.7.7]
ssb1 (EcSMS35_A0056): plasmid-derived single-stranded DNA-binding protein [K03111]
